Cardiolipin Biosynthesis CL(a-13:0/14:0/a-21:0/25:0) (SMP0230736)

Organism: Homo sapiens
Category: Metabolite Pathway / Metabolic

Description:
Cardiolipin (CL) is an important component of the inner mitochondrial membrane where it constitutes about 20% of the total lipid composition. It is essential for the optimal function of numerous enzymes that are involved in mitochondrial energy metabolism (Wikipedia). Cardiolipin biosynthesis occurs mainly in the mitochondria, but there also exists an alternative synthesis route for CDP-diacylglycerol that takes place in the endoplasmic reticulum. This second route may supplement this pathway. All membrane-localized enzymes are coloured dark green in the image. First, dihydroxyacetone phosphate (or glycerone phosphate) from glycolysis is used by the cytosolic enzyme glycerol-3-phosphate dehydrogenase [NAD(+)] to synthesize sn-glycerol 3-phosphate. Second, the mitochondrial outer membrane enzyme glycerol-3-phosphate acyltransferase esterifies an acyl-group to the sn-1 position of sn-glycerol 3-phosphate to form 1-acyl-sn-glycerol 3-phosphate (lysophosphatidic acid or LPA). Third, the enzyme 1-acyl-sn-glycerol-3-phosphate acyltransferase converts LPA into phosphatidic acid (PA or 1,2-diacyl-sn-glycerol 3-phosphate) by esterifying an acyl-group to the sn-2 position of the glycerol backbone. PA is then transferred to the inner mitochondrial membrane to continue cardiolipin synthesis. Fourth, magnesium-dependent phosphatidate cytidylyltransferase catalyzes the conversion of PA into CDP-diacylglycerol. Fifth, CDP-diacylglycerol--glycerol-3-phosphate 3-phosphatidyltransferase synthesizes phosphatidylglycerophosphate (PGP). Sixth, phosphatidylglycerophosphatase and protein-tyrosine phosphatase dephosphorylates PGP to form phosphatidylglycerol (PG). Last, cardiolipin synthase catalyzes the synthesis of cardiolipin by transferring a phosphatidyl group from a second CDP-diacylglycerol to PG. It requires a divalent metal cation cofactor.

Proteins:
Glycerol-3-phosphate dehydrogenase [NAD(+)], cytoplasmic (GPD1, P21695); 1-Acyl-sn-glycerol-3-phosphate acyltransferase epsilon (AGPAT5, Q9NUQ2); Phosphatidate cytidylyltransferase 2 (CDS2, O95674); CDP-diacylglycerol--glycerol-3-phosphate 3-phosphatidyltransferase, mitochondrial (PGS1, Q32NB8); Phosphatidylglycerophosphatase and protein-tyrosine phosphatase 1 (PTPMT1, Q8WUK0); Cardiolipin synthase (CRLS1, Q9UJA2); Glycerol-3-phosphate acyltransferase

Genes in the diagram:
GPAM

Metabolites:
Anteisotridecanoyl-CoA; Coenzyme A; Cytidine monophosphate; Cytidine triphosphate; Dihydroxyacetone phosphate; Glycerol 3-phosphate; Hydrogen Ion; LysoPA(a-13:0/0:0); NAD; NADH; PG(16:0/16:0); Phosphate; Pyrophosphate; Tetradecanoyl-CoA ; Water

Reactions among these elements:
1. Dihydroxyacetone phosphate + NADH => Glycerol 3-phosphate + NAD; enzyme: Glycerol-3-phosphate dehydrogenase [NAD(+)], cytoplasmic (GPD1)
2. Anteisotridecanoyl-CoA + Glycerol 3-phosphate => Coenzyme A + LysoPA(a-13:0/0:0); enzyme: Glycerol-3-phosphate acyltransferase (GPAM)

References:
PMID 16678169, PMID 21173190, PMID 22409430, PMID 18238778, PMID 24549054, PMID 7772607, PMID 14702039, PMID 17974005